One subsystem of E2M01 (sirno/niche_expansion_data), a genome-scale metabolic model of an organism or community that the file does not name: 4 reactions and 1 gene.
The model file names no subsystems; reactions are grouped by the subsystem or pathway that their identifiers have in BiGG, VMH, KEGG or MetaCyc, so a group may be only a fragment of its pathway.

reaction | equation | compartment | EC | gene rule | PMID
Quinon:iron(III) oxidoreductase | 2 Fe3+ [extracellular space] + Ubiquinol [cytosol] -> 2 Fe2+ [extracellular space] + 2 H+ [extracellular space] + Ubiquinone [cytosol] | several | - | - | -
Periplasmic Cytochromes Intracellular cytochrome electron transfer (proton coupled, 1 H+ in) | H+ [cytosol] + Ferricytochrome c [cytosol] + Periplasmic cytochromes c type - reduced [periplasm] -> H+ [periplasm] + Ferrocytochrome C [cytosol] + Periplasmic cytochromes c type oxidized [periplasm] | several | - | SEED_fig_6666666_289267_peg_261 | -
Cytochrome b Cytochrome c electron transfer | Ferrocytochrome c C42H53FeN8O6S2 + Ferricytochrome c <-> Ferricytochrome b + Ferrocytochrome C | cytosol | - | SEED_fig_6666666_289267_peg_261 | -
Cytochrome b Menaquinone oxidoreductase | Menaquinol 8 [cytosol] + 2 Ferricytochrome b [cytosol] -> Menaquinone 8 [cytosol] + 2 H+ [periplasm] + 2 Ferrocytochrome c C42H53FeN8O6S2 [cytosol] | several | - | - | -

Subsystem: Energy Metabolism